Lactobacillus_jensenii_269-3_RAST_fbamodel_SEED_model (opencobra/COBRA.papers), a genome-scale metabolic model of Lactobacillus jensenii: subsystems with one or two reactions
The model file names no subsystems; reactions are grouped by the subsystem or pathway that their identifiers have in BiGG, VMH, KEGG or MetaCyc, so a group may be only a fragment of its pathway.

1. ATP:D-fructose-6-phosphate 1-phosphotransferase, EC 2.7.1.11
   ATP + D-fructose-6-phosphate => ADP + H+ + D-fructose-1,6-bisphosphate  (cytosol_0)
   Genes: Lactobacillus_jensenii_269-3.RAST.CDS.657
2. D fructose 1 6 bisphosphate D glyceraldehyde 3 phosphate lyase glycerone phosphate forming, EC 4.1.2.13
   D-fructose-1,6-bisphosphate <=> Glycerone-phosphate + Glyceraldehyde3-phosphate  (cytosol_0)
   Genes: Lactobacillus_jensenii_269-3.RAST.CDS.789
Subsystem: Methane metabolism

1. acetyl CoA phosphate acetyltransferase, EC 2.3.1.8
   Phosphate + Acetyl-CoA => CoA + Acetylphosphate  (cytosol_0)
   Genes: Lactobacillus_jensenii_269-3.RAST.CDS.1198
2. ATP:acetate phosphotransferase, EC 2.7.2.1, 2.7.2.15
   ADP + Acetylphosphate => ATP + Acetate  (cytosol_0)
   Genes: Lactobacillus_jensenii_269-3.RAST.CDS.1162
Subsystem: Taurine and hypotaurine metabolism

1. acetaldehyde:NAD+ oxidoreductase (CoA-acetylating), EC 1.2.1.10
   NAD + CoA + Acetaldehyde <=> NADH + Acetyl-CoA + H+  (cytosol_0)
   Genes: Lactobacillus_jensenii_269-3.RAST.CDS.1432 or Lactobacillus_jensenii_269-3.RAST.CDS.235
2. (S)-3-hydroxyacyl-CoA:NAD+ oxidoreductase, EC 1.1.1.157, 1.1.1.35
   NAD + 4 H+ + (3S)-3-Hydroxyadipyl-CoA <=> NADH + 3-Oxoadipyl-CoA  (cytosol_0)
   Genes: Lactobacillus_jensenii_269-3.RAST.CDS.1358
Subsystem: Phenylalanine metabolism

1. Acetyl-CoA:acetyl-CoA C-acetyltransferase, EC 2.3.1.9
   2 Acetyl-CoA => CoA + Acetoacetyl-CoA  (cytosol_0)
   Genes: Lactobacillus_jensenii_269-3.RAST.CDS.1274 or Lactobacillus_jensenii_269-3.RAST.CDS.1274
2. (S)-3-Hydroxybutanoyl-CoA:NAD+ oxidoreductase, EC 1.1.1.211, 1.1.1.35
   NAD + (S)-3-Hydroxybutyryl-CoA <=> NADH + H+ + Acetoacetyl-CoA  (cytosol_0)
   Genes: Lactobacillus_jensenii_269-3.RAST.CDS.1358
Subsystem: Fatty Acid Degradation

1. glycerol transport in/out via diffusion reversible
   Glycerol [cytosol_0] <=> Glycerol [extracellular_0]
   Genes: Lactobacillus_jensenii_269-3.RAST.CDS.152 or Lactobacillus_jensenii_269-3.RAST.CDS.756
Subsystem: glycerol degradation I

1. propanoyl CoA phosphate propanoyltransferase, EC 2.3.1.-, 2.3.1.222, 2.3.1.8
   Phosphate + Propionyl-CoA <=> CoA + Propionyl phosphate  (cytosol_0)
   Genes: Lactobacillus_jensenii_269-3.RAST.CDS.1198
2. ATP propanoate phosphotransferase, EC 2.7.2.1, 2.7.2.15
   ATP + Propionate <=> ADP + Propionyl phosphate  (cytosol_0)
   Genes: Lactobacillus_jensenii_269-3.RAST.CDS.1162
Subsystem: Propanoate metabolism

1. D-Fructose 1-phosphate D-glyceraldehyde-3-phosphate-lyase, EC 4.1.2.13
   D-fructose-1-phosphate <=> Glycerone-phosphate + D-Glyceraldehyde  (cytosol_0)
   Genes: Lactobacillus_jensenii_269-3.RAST.CDS.789
2. ATP:D-fructose-1-phosphate 6-phosphotransferase, EC 2.7.1.56
   ATP + D-fructose-1-phosphate => ADP + H+ + D-fructose-1,6-bisphosphate  (cytosol_0)
   Genes: Lactobacillus_jensenii_269-3.RAST.CDS.1581
Subsystem: Fructose and mannose metabolism

1. F1 ATPase, EC 3.6.3.14, 7.1.2.2
   ADP [cytosol_0] + Phosphate [cytosol_0] + 4 H+ [extracellular_0] <=> H2O [cytosol_0] + ATP [cytosol_0] + 3 H+ [cytosol_0]
   Genes: Lactobacillus_jensenii_269-3.RAST.CDS.6 and Lactobacillus_jensenii_269-3.RAST.CDS.9 and Lactobacillus_jensenii_269-3.RAST.CDS.8 and Lactobacillus_jensenii_269-3.RAST.CDS.7 and Lactobacillus_jensenii_269-3.RAST.CDS.10
Subsystem: ATP biosynthesis

1. dihydronicotinamide adenine dinucleotide coenzyme Q reductase, EC 1.6.5.2, 1.6.5.3, 1.6.5.9
   NADH + H+ + Ubiquinone-8 => NAD + Ubiquinol-8  (cytosol_0)
   Genes: Lactobacillus_jensenii_269-3.RAST.CDS.1356 or Lactobacillus_jensenii_269-3.RAST.CDS.638
2. fumarate reductase complex ie FRD involved in anaerobic respiration repressed in aerobic respiration, EC 1.3.5.1, 1.3.99.1
   Succinate + Ubiquinone-8 => Fumarate + Ubiquinol-8  (cytosol_0)
   Genes: Lactobacillus_jensenii_269-3.RAST.CDS.1031 or Lactobacillus_jensenii_269-3.RAST.CDS.760 or Lactobacillus_jensenii_269-3.RAST.CDS.758 or Lactobacillus_jensenii_269-3.RAST.CDS.74 or Lactobacillus_jensenii_269-3.RAST.CDS.1540
Subsystem: aerobic respiration I (cytochrome c)

1. ATP:glycerol 3-phosphotransferase, EC 2.7.1.30
   ATP + Glycerol => ADP + H+ + Glycerol-3-phosphate  (cytosol_0)
   Genes: Lactobacillus_jensenii_269-3.RAST.CDS.488
2. Glycerol:NAD+ oxidoreductase, EC 1.1.1.-, 1.1.1.1, 1.1.1.21
   NAD + Glycerol <=> NADH + H+ + D-Glyceraldehyde  (cytosol_0)
   Genes: Lactobacillus_jensenii_269-3.RAST.CDS.235 or Lactobacillus_jensenii_269-3.RAST.CDS.1432 or Lactobacillus_jensenii_269-3.RAST.CDS.828
Subsystem: Glycerolipid metabolism

1. Succinate:(acceptor) oxidoreductase, EC 1.3.99.1
   FAD + Succinate + H+ => Fumarate + FADH2  (cytosol_0)
   Genes: Lactobacillus_jensenii_269-3.RAST.CDS.758 or Lactobacillus_jensenii_269-3.RAST.CDS.1540 or Lactobacillus_jensenii_269-3.RAST.CDS.74 or Lactobacillus_jensenii_269-3.RAST.CDS.760 or Lactobacillus_jensenii_269-3.RAST.CDS.1031
Subsystem: Carbon fixation pathways in prokaryotes

1. ATP:Sedoheptulose 7-phosphate 1-phosphotransferase, EC 2.7.1.11
   ATP + Sedoheptulose7-phosphate => ADP + H+ + Sedoheptulose 1,7-bisphosphate  (cytosol_0)
   Genes: Lactobacillus_jensenii_269-3.RAST.CDS.657
Subsystem: sedoheptulose bisphosphate bypass

1. D glucose 6 phosphate NADP plus 1 oxidoreductase, EC 1.1.1.363, 1.1.1.49
   NADP + D-glucose-6-phosphate => NADPH + H+ + 6-phospho-D-glucono-1-5-lactone  (cytosol_0)
   Genes: Lactobacillus_jensenii_269-3.RAST.CDS.331
Subsystem: pentose phosphate pathway (oxidative branch) I

1. diphosphate phosphohydrolase, EC 3.6.1.1
   H2O + PPi => 2 Phosphate + H+  (cytosol_0)
   Genes: Lactobacillus_jensenii_269-3.RAST.CDS.269
Subsystem: (aminomethyl)phosphonate degradation

1. D-erythrose 4-phosphate:NAD+ oxidoreductase, EC 1.2.1.72
   H2O + NAD + D-Erythrose4-phosphate => NADH + 2 H+ + 4-Phosphoerythronate  (cytosol_0)
   Genes: Lactobacillus_jensenii_269-3.RAST.CDS.1207
2. ATP:pyridoxal 5'-phosphotransferase, EC 2.7.1.35
   ATP + Pyridoxal => H+ + ADP + Pyridoxal phosphate  (cytosol_0)
   Genes: unknown gene
Subsystem: Vitamin B6 metabolism

1. UDP N acetyl D mannosamine N acetyl beta D glucosaminyldiphosphoundecaprenol beta 1 4 N acetylmannosaminyltransferase, EC 2.4.1.187
   UDP-N-acetyl-D-mannosamine + Undecaprenyl diphospho N-acetyl-glucosamine <=> UDP + N-Acetyl-beta-D-mannosaminyl-1,4-N-acetyl-D- glucosaminyldiphosphoundecaprenol  (cytosol_0)
   Genes: Lactobacillus_jensenii_269-3.RAST.CDS.547
Subsystem: poly(ribitol phosphate) wall teichoic acid biosynthesis I (B. subtilis)

1. acyl CoA sn glycerol 3 phosphate 1 O acyltransferase, EC 2.3.1.15
   Glycerol-3-phosphate + strcoa => CoA + 1-octadecanoyl-sn-glycerol 3-phosphate  (cytosol_0)
   Genes: Lactobacillus_jensenii_269-3.RAST.CDS.266 and Lactobacillus_jensenii_269-3.RAST.CDS.1124
Subsystem: superpathway of phospholipid biosynthesis I (bacteria)

1. acetyl CoA acetoacetyl CoA C acetyltransferase thioester hydrolysing carboxymethyl forming, EC 2.3.3.10, 4.1.3.5
   H2O + Acetyl-CoA + Acetoacetyl-CoA => CoA + H+ + HMG-CoA  (cytosol_0)
   Genes: Lactobacillus_jensenii_269-3.RAST.CDS.1272
Subsystem: Synthesis and degradation of ketone bodies

1. UTP:alpha-D-glucose-1-phosphate uridylyltransferase, EC 2.7.7.9
   UTP + Glucose-1-phosphate => PPi + UDP-glucose  (cytosol_0)
   Genes: Lactobacillus_jensenii_269-3.RAST.CDS.1277
2. L-Arabitol:NADP+ 1-oxidoreductase, EC 1.1.1.21
   NADP + L-Lyxitol <=> NADPH + H+ + L-Arabinose  (cytosol_0)
   Genes: Lactobacillus_jensenii_269-3.RAST.CDS.156
Subsystem: Pentose and glucuronate interconversions

1. Shikimate NADP plus 3 oxidoreductase, EC 1.1.1.25, 1.1.1.282
   NADP + Shikimate <=> NADPH + H+ + 3-Dehydroshikimate  (cytosol_0)
   Genes: Lactobacillus_jensenii_269-3.RAST.CDS.1542
2. 3-Dehydroquinate hydro-lyase, EC 4.2.1.10
   5-Dehydroquinate => H2O + 3-Dehydroshikimate  (cytosol_0)
   Genes: Lactobacillus_jensenii_269-3.RAST.CDS.1544
Subsystem: Phenylalanine, tyrosine and tryptophan biosynthesis

1. 6-Amino-2-oxohexanoate cyclation
   2-Oxo-6-aminocaproate => H2O + H+ + delta1-Piperideine-2-carboxylate  (cytosol_0)
   Genes: unknown gene
Subsystem: Lysine degradation

1. L-Proline:tRNA(Pro) ligase (AMP-forming), EC 6.1.1.15
   ATP + L-Proline + tRNA(Pro) => PPi + AMP + 2 H+ + L-Prolyl-tRNA(Pro)  (cytosol_0)
   Genes: Lactobacillus_jensenii_269-3.RAST.CDS.1086
Subsystem: Aminoacyl-tRNA biosynthesis

1. Farnesyl diphosphate Isopentenyl diphosphate farnesyl cistransferase, EC 2.5.1.-
   Isopentenyldiphosphate + Farnesyldiphosphate => PPi + H+ + trans,trans,cis-Geranylgeranyl diphosphate  (cytosol_0)
   Genes: Lactobacillus_jensenii_269-3.RAST.CDS.1089
Subsystem: rubber biosynthesis

1. Phosphoenolpyruvate:glycerone phosphotransferase, EC 2.7.1.121
   Phosphoenolpyruvate + Glycerone <=> Pyruvate + Glycerone-phosphate  (cytosol_0)
   Genes: Lactobacillus_jensenii_269-3.RAST.CDS.755 or Lactobacillus_jensenii_269-3.RAST.CDS.755 or Lactobacillus_jensenii_269-3.RAST.CDS.754 or Lactobacillus_jensenii_269-3.RAST.CDS.753 or Lactobacillus_jensenii_269-3.RAST.CDS.1257
Subsystem: glycerol degradation V

1. L cysteinylglycine dipeptidase, EC 3.4.11.1, 3.4.11.2, 3.4.11.23
   H2O + Cys-Gly <=> Glycine + L-Cysteine  (cytosol_0)
   Genes: Lactobacillus_jensenii_269-3.RAST.CDS.1279 or Lactobacillus_jensenii_269-3.RAST.CDS.1149
2. glutathione gamma glutamylaminopeptidase, EC 2.3.2.2, 3.4.19.13
   Cys-Gly + L-Glutamate => GSH + H2O  (cytosol_0)
   Genes: unknown gene
Subsystem: Glutathione metabolism

1. rxn11040, EC 1.1.1.343, 1.1.1.44
   NAD + 6-Phospho-D-gluconate => NADH + CO2 + D-Ribulose5-phosphate  (cytosol_0)
   Genes: Lactobacillus_jensenii_269-3.RAST.CDS.629
Subsystem: heterolactic fermentation

1. alanine racemase, EC 5.1.1.1
   L-Alanine <=> D-Alanine  (cytosol_0)
   Genes: Lactobacillus_jensenii_269-3.RAST.CDS.1397
2. D-AlanineD-Alanine ligase (ADP-forming), EC 6.3.2.4
   ATP + 2 D-Alanine => ADP + Phosphate + H+ + Ala-Ala  (cytosol_0)
   Genes: Lactobacillus_jensenii_269-3.RAST.CDS.1518
Subsystem: D-Alanine metabolism

1. Acetoacetate:CoA ligase (AMP-forming), EC 6.2.1.16
   ATP + CoA + Acetoacetate => PPi + AMP + H+ + Acetoacetyl-CoA  (cytosol_0)
   Genes: Lactobacillus_jensenii_269-3.RAST.CDS.1193
Subsystem: Butanoate metabolism

1. Glycolate oxygen 2 oxidoreductase, EC 1.1.3.15
   O2 + Glycolate => H2O2 + Glyoxalate  (cytosol_0)
   Genes: Lactobacillus_jensenii_269-3.RAST.CDS.811
Subsystem: Glyoxylate and dicarboxylate metabolism

1. D-lactate dehydrogenase, EC 1.1.-.-, 1.1.2.4, 1.1.5.-
   D-Lactate + Ubiquinone-8 => Pyruvate + Ubiquinol-8  (cytosol_0)
   Genes: Lactobacillus_jensenii_269-3.RAST.CDS.151 or Lactobacillus_jensenii_269-3.RAST.CDS.1212
Subsystem: superpathway of methylglyoxal degradation

1. geranylgeranyl diphosphate isopentenyl diphosphate transtransferase, EC 2.5.1.81
   Isopentenyldiphosphate + Geranylgeranyl diphosphate => PPi + H+ + pendp  (cytosol_0)
   Genes: Lactobacillus_jensenii_269-3.RAST.CDS.636
Subsystem: ophiobolin F biosynthesis

1. adenosine 3 5 bisphosphate sulfite oxidized thioredoxin oxidoreductase 3 phosphoadenosine 5 phosphosulfate forming, EC 1.8.4.8
   3-phosphoadenylylsulfate + trdrd => Adenosine 3-5-bisphosphate + H+ + Sulfite + trdox  (cytosol_0)
   Genes: Lactobacillus_jensenii_269-3.RAST.CDS.340
Subsystem: Sulfur metabolism

1. UDP N acetyl D glucosamine undecaprenyl phosphate N acetyl D glucosamine phosphotransferase, EC 2.7.8.33
   UDP-N-acetylglucosamine + Undecaprenylphosphate <=> UMP + Undecaprenyl diphospho N-acetyl-glucosamine  (cytosol_0)
   Genes: Lactobacillus_jensenii_269-3.RAST.CDS.1231
Subsystem: enterobacterial common antigen biosynthesis

1. acyl coenzyme A ligase, EC 6.2.1.3
   ATP + CoA + ocdca => PPi + AMP + H+ + strcoa  (cytosol_0)
   Genes: Lactobacillus_jensenii_269-3.RAST.CDS.1193
2. acyl coenzyme A ligase, EC 6.2.1.3
   ATP + CoA + Myristic acid => PPi + AMP + H+ + Myristoyl-CoA  (cytosol_0)
   Genes: Lactobacillus_jensenii_269-3.RAST.CDS.1193
Subsystem: long-chain fatty acid activation

1. arsenite transporter via uniport
   Arsenite [cytosol_0] <=> Arsenite [extracellular_0]
   Genes: Lactobacillus_jensenii_269-3.RAST.CDS.103
Subsystem: arsenic detoxification (mammals)

1. 3 Hydroxytetradecanoly acyl carrier protein UDP N acetyl glucosamine 3 O 3 hydroxytetradecanoyltransferase, EC 2.3.1.129
   UDP-N-acetylglucosamine + H+ + HMA => UDP-3-O-(beta-hydroxymyristoyl)-N-acetylglucosamine + ACP  (cytosol_0)
   Genes: Lactobacillus_jensenii_269-3.RAST.CDS.1123
Subsystem: Lipopolysaccharide biosynthesis

1. acyl-[acyl-carrier-protein] synthetase  (n-C10:0), EC 6.2.1.20
   ATP + Decanoate + ACP => PPi + AMP + H+ + Decanoyl-ACP  (cytosol_0)
   Genes: Lactobacillus_jensenii_269-3.RAST.CDS.1123
Subsystem: 9-decynoate biosynthesis

1. 7,8-dihydropteroate:L-glutamate ligase (ADP-forming), EC 6.3.2.12, 6.3.2.17
   ATP + L-Glutamate + Dihydropteroate => ADP + Phosphate + H+ + Dihydrofolate  (cytosol_0)
   Genes: Lactobacillus_jensenii_269-3.RAST.CDS.739 and Lactobacillus_jensenii_269-3.RAST.CDS.739
2. Tetrahydrofolate:L-glutamate gamma-ligase (ADP-forming), EC 6.3.2.17
   ATP + L-Glutamate + Tetrahydrofolate => ADP + Phosphate + H+ + THF-L-glutamate  (cytosol_0)
   Genes: Lactobacillus_jensenii_269-3.RAST.CDS.739 and Lactobacillus_jensenii_269-3.RAST.CDS.739
Subsystem: Folate biosynthesis

1. Fe2 plus NAD plus oxidoreductase, EC 1.16.1.7
   2 Fe2+ + H+ + NAD <=> 2 fe3 + NADH  (cytosol_0)
   Genes: unknown gene
Subsystem: iron reduction and absorption

1. 1,4-dihydroxy-2-naphthoate octaprenyltransferase, EC 2.5.1.74
   Farnesylfarnesylgeraniol + 1-4-Dihydroxy-2-naphthoate => 2-Demethylmenaquinol 8 + CO2 + PPi  (cytosol_0)
   Genes: unknown gene
Subsystem: superpathway of chorismate metabolism

1. 4 methyl 2 oxopentanoate NAD plus oxidoreductase CoA mehtylpropanoylating, EC 1.2.1.25
   4MOP + CoA + NAD => Isovaleryl-CoA + CO2 + NADH  (cytosol_0)
   Genes: unknown gene
Subsystem: L-leucine degradation I

1. S 3 methyl 2 oxopentanoate NAD plus 2 oxidoreductase CoA methylbutanoylating, EC 1.2.1.-, 1.2.1.25
   NAD + CoA + 3MOP => NADH + CO2 + 2-Methylbutyryl-CoA  (cytosol_0)
   Genes: unknown gene
Subsystem: L-isoleucine degradation I

1. 6-Carboxyhyxanoate:CoA ligase (AMP-forming), EC 6.2.1.14
   ATP + CoA + Pimelate => H+ + AMP + PPi + Pimeloyl-CoA  (cytosol_0)
   Genes: unknown gene
Subsystem: Biotin metabolism